One subsystem of Path2Models BMID000000142121, a genome-scale metabolic model of Bacillus subtilis XF-1: 1 reaction and 1 gene.
The model assigns no subsystems; reactions are grouped by the KEGG pathway of their KEGG reaction, so a group may be only a fragment of its pathway. Arrows are two-way because the pipeline did not curate directions.

- 2-Hydroxy-5-methyl-cis,cis-muconate ⇌ 5-methyl-2-oxo-3-hexene-1,6-dioate in the intracellular. 2-Hydroxy-5-methyl-cis,cis-muconate 2-Oxo-5-methyl-cis-muconate isomerase (EC 5.3.2.-), encoded by C663_3659.

Subsystem: Xylene degradation